One subsystem of output_orthofinder_from_HS (PaulineGHG/aucomana), a genome-scale metabolic model of an organism or community that the file does not name: 6 reactions and 6 genes.

- ATP + a tRNAglu + L-glutamate => an L-glutamyl-[tRNAGlu] + diphosphate + AMP in the cytosol. glutamyl-tRNA synthetase, encoded by c2936.
- an L-glutamyl-[tRNAGlu] + NADPH + H+ => NADP+ + a tRNAglu + (S)-4-amino-5-oxopentanoate in the cytosol. glutamyl-tRNA reductase, encoded by c1668.
- (S)-4-amino-5-oxopentanoate => 5-aminolevulinate in the cytosol. glutamate-1-semialdehyde-2,1-aminomutase, encoded by c0189.
- 2 5-aminolevulinate => 2 H2O + H+ + porphobilinogen in the cytosol. delta-aminolevulinic acid dehydratase, encoded by c0477.
- 4 porphobilinogen + H2O => preuroporphyrinogen + 4 ammonium in the cytosol. porphobilinogen deaminase, encoded by c4724.
- preuroporphyrinogen => H2O + uroporphyrinogen-III in the cytosol. uroporphyrinogen-III synthase, encoded by c4723.

Subsystem: tetrapyrrole biosynthesis I (from glutamate)